Generated by getModelFromHomology using iCre (pramotec/GSMN_chlamy): Cysteine metabolism
Organism: an organism or community that the file does not name
15 reactions and 26 genes.

- L-Cystine + H2O → Ammonium + Pyruvate + Thiocysteine in the chloroplast. cystathionine beta-lyase, cystine (EC 4.4.1.1, 4.4.1.8, 4.4.1.), encoded by g11303.t1 or g3227.t1. Included by getModelFromHomology
- Hydrogen sulfide + H+ + Ammonium + Pyruvate → L-Cysteine + H2O in the chloroplast. cystathionine beta-lyase (EC 4.4.1.1, 4.4.1.28, 4.4.1.8), encoded by g11303.t1 or g3227.t1. Included by getModelFromHomology
- L-Cysteine + O2 → 3-Sulfino-L-alanine + H+ in the chloroplast. cysteine dioxygenase (EC 1.13.11.20), encoded by g2700.t1 or g296.t1 or g2700.t1 or g296.t1. Included by getModelFromHomology
- 3-Sulfino-L-alanine + 2-Oxoglutarate → 3-Sulfinopyruvate + L-Glutamate in the chloroplast. aspartate aminotransferase, glutamate forming (EC 2.6.1.1), encoded by g17271.t1 or g3105.t1 or g5152.t1 or g7213.t1 or g17271.t1 or g3105.t1 or g5152.t1 or g7213.t1 or g4849.t1 or g7449.t1. Included by getModelFromHomology
- L-Cysteate + 2-Oxoglutarate ⇌ 3-Sulfopyruvate + L-Glutamate in the chloroplast. aspartate aminotransferase, cysteate forming (EC 2.6.1.1), encoded by g17271.t1 or g3105.t1 or g5152.t1 or g7213.t1 or g17271.t1 or g3105.t1 or g5152.t1 or g7213.t1 or g4849.t1 or g7449.t1. Included by getModelFromHomology
- L-Glutamate + Mercaptopyruvate → 2-Oxoglutarate + L-Cysteine in the chloroplast. aspartate aminotransferase, cysteine forming, mitochondria (EC 2.6.1.1, 2.6.1.3), encoded by g17271.t1 or g3105.t1 or g5152.t1 or g7213.t1 or g17271.t1 or g3105.t1 or g5152.t1 or g7213.t1 or g17271.t1 or g3105.t1 or g5152.t1 or g7213.t1. Included by getModelFromHomology
- Acetyl-CoA + L-Serine → O-Acetyl-L-serine + CoA in the chloroplast. serine O-acetyltransferase (EC 2.3.1.30), encoded by g13844.t1 or g9488.t1 or g13844.t1 or g9488.t1 or g13844.t1 or g9488.t1. Included by getModelFromHomology
- O-Acetyl-L-serine + Hydrogen sulfide → Acetate + L-Cysteine in the chloroplast. cysteine synthase (EC 2.5.1.47, 2.5.1.65), encoded by g363.t1 or g15488.t1 or g4923.t1 or g5315.t1 or g15488.t1 or g4923.t1 or g5315.t1 or g15488.t1 or g4923.t1 or g5315.t1. Included by getModelFromHomology
- O-Acetyl-L-serine + Reduced thioredoxin + Thiosulfate → Acetate + L-Cysteine + H+ + HSO3- + Oxidized thioredoxin in the chloroplast. cysteine synthase, thioredoxin (EC 2.5.1.47, 2.5.1.49, 4.2.99.8), encoded by (g12753.t1 or g12753.t1 or (g1283.t1 or g716.t1)) and ((g15488.t1 or g4923.t1 or g5315.t1) or g363.t1 or (g15488.t1 or g4923.t1 or g5315.t1) or (g15488.t1 or g4923.t1 or g5315.t1)). Included by getModelFromHomology
- Acetyl-CoA + L-Serine → O-Acetyl-L-serine + CoA in the mitochondria. serine O-acetyltransferase, mitochondria (EC 2.3.1.30), encoded by g13844.t1 or g9488.t1 or g13844.t1 or g9488.t1 or g13844.t1 or g9488.t1. Included by getModelFromHomology
- L-Cysteate + 2-Oxoglutarate ⇌ 3-Sulfopyruvate + L-Glutamate in the mitochondria. aspartate aminotransferase, cysteate forming, mitochondria, encoded by g17271.t1 or g3105.t1 or g5152.t1 or g7213.t1 or g17271.t1 or g3105.t1 or g5152.t1 or g7213.t1 or g17271.t1 or g3105.t1 or g5152.t1 or g7213.t1 or g4849.t1 or g7449.t1. Included by getModelFromHomology
- L-Glutamate + Mercaptopyruvate → 2-Oxoglutarate + L-Cysteine in the mitochondria. aspartate aminotransferase, cysteine forming (EC 2.6.1.1, 2.6.1.3), encoded by g17271.t1 or g3105.t1 or g5152.t1 or g7213.t1 or g17271.t1 or g3105.t1 or g5152.t1 or g7213.t1. Included by getModelFromHomology
- 3-Sulfino-L-alanine + 2-Oxoglutarate → 3-Sulfinopyruvate + L-Glutamate in the mitochondria. aspartate aminotransferase, glutamate forming, mitochondria (EC 2.6.1.1), encoded by g17271.t1 or g3105.t1 or g5152.t1 or g7213.t1 or g17271.t1 or g3105.t1 or g5152.t1 or g7213.t1 or g17271.t1 or g3105.t1 or g5152.t1 or g7213.t1 or g4849.t1 or g7449.t1. Included by getModelFromHomology
- L-Cysteinyl-tRNA(Cys) + H2O → L-Cysteine + tRNA(Cys) in the cytosol. Cysteine-tRNA aminoacylhydrolase, encoded by g6021.t1 or g13736.t1. Included by getModelFromHomology
- ATP + L-Cysteine + tRNA(Cys) → AMP + L-Cysteinyl-tRNA(Cys) + H+ + Diphosphate in the cytosol. cysteine---tRNA ligase, encoded by g10206.t1 or g15161.t1 or g2673.t1 or g16541.t1 or g3574.t1. Included by getModelFromHomology

Genes: g17271.t1, g3105.t1, g5152.t1, g7213.t1, g4849.t1, g7449.t1, g11303.t1, g3227.t1, g2700.t1, g296.t1, g363.t1, g15488.t1, g4923.t1, g5315.t1, g12753.t1, g1283.t1, g716.t1, g6021.t1, g13736.t1, g10206.t1, g15161.t1, g2673.t1, g16541.t1, g3574.t1, g13844.t1, g9488.t1